A KEGG organism pathway
Organism: Weissella tructae W-1 (Prokaryotes > Bacteria > Bacilli > Weissella)
The steps and any description are KEGG's general ones. This genome's genes are matched to them by orthology.
Only part of this genome's gene assignments is listed here.

## Reactions
* Pyruvate => (S)-2-Acetolactate. (S)-2-Acetolactate + CO2 <=> 2 Pyruvate (R00226, EC 2.2.1.6). Catalysed by acetolactate synthase I/II/III large subunit: alsS (KHQ32_05700).
* 2-Oxobutanoate => (S)-2-Aceto-2-hydroxybutanoate. Pyruvate + 2-Oxobutanoate <=> (S)-2-Aceto-2-hydroxybutanoate + CO2 (R08648, EC 2.2.1.6). Catalysed by acetolactate synthase I/II/III large subunit: alsS.
* 2-Oxoglutarate => Succinyl-CoA. 2-Oxoglutarate + CoA + NAD+ <=> Succinyl-CoA + CO2 + NADH + H+ (R08549, EC 1.2.1.105). Catalysed by dihydrolipoyl dehydrogenase: lpdA (KHQ32_03550).
* 2-Oxoadipate => Glutaryl-CoA. 2-Oxoadipate + CoA + NAD+ <=> Glutaryl-CoA + CO2 + NADH + H+ (R01933, EC 1.2.1.-). Catalysed by dihydrolipoyl dehydrogenase: lpdA.
* Pyruvate => Acetyl-CoA. Pyruvate + CoA + NAD+ <=> Acetyl-CoA + CO2 + NADH + H+ (R00209, EC 1.2.1.104). Catalysed by pyruvate dehydrogenase E1 component subunit alpha: KHQ32_03565; pyruvate dehydrogenase E1 component subunit beta: KHQ32_03560; dihydrolipoyl dehydrogenase: lpdA; pyruvate dehydrogenase E2 component (dihydrolipoyllysine-residue acetyltransferase): KHQ32_03555.
* (S)-2-Acetolactate => (R)-Acetoin. (S)-2-Acetolactate <=> (R)-Acetoin + CO2 (R02948, EC 4.1.1.5). Catalysed by acetolactate decarboxylase: budA (KHQ32_05705).
* 3-Methyl-2-oxobutanoic acid => 2-Methylpropanoyl-CoA. 3-Methyl-2-oxobutanoic acid + CoA + NAD+ <=> 2-Methylpropanoyl-CoA + CO2 + NADH + H+ (R01210, EC 1.2.1.25). Catalysed by dihydrolipoyl dehydrogenase: lpdA.
* (S)-3-Methyl-2-oxopentanoic acid => (S)-2-Methylbutanoyl-CoA. (S)-3-Methyl-2-oxopentanoic acid + CoA + NAD+ <=> (S)-2-Methylbutanoyl-CoA + CO2 + NADH + H+ (R03171, EC 1.2.1.25). Catalysed by dihydrolipoyl dehydrogenase: lpdA.
* 4-Methyl-2-oxopentanoate => 3-Methylbutanoyl-CoA. 4-Methyl-2-oxopentanoate + CoA + NAD+ <=> 3-Methylbutanoyl-CoA + CO2 + NADH + H+ (R01651, EC 1.2.1.25). Catalysed by dihydrolipoyl dehydrogenase: lpdA.

This pathway is 2-Oxocarboxylic acid metabolism - Weissella tructae W-1.
KEGG pathway wtr01210
Class: Pathway map

2-Oxocarboxylic acids, also called 2-oxo acids and alpha-keto acids, are the most elementary set of metabolites that includes pyruvate (2-oxopropanoate), 2-oxobutanoate, oxaloacetate (2-oxosuccinate) and 2-oxoglutarate. This diagram illustrates the architecture of chain extension and modification reaction modules for 2-oxocarboxylic acids. The chain extension module RM001 is a tricarboxylic pathway where acetyl-CoA derived carbon is used to extend the chain length by one. The chain modification modules RM002 (including RM032) and RM033, together with a reductive amination step (RC00006 or RC00036), generate basic and branched-chain amino acids, respectively. The modification module RM030 is used in the biosynthesis of glucosinolates, a class of plant secondary metabolites, for conversion to oxime followed by addition of thio-glucose moiety. Furthermore, the chain extension from 2-oxoadipate to 2-oxosuberate is followed by coenzyme B biosynthesis in methonogenic archaea.

## Modules complete in this genome
* Pyruvate oxidation, pyruvate => acetyl-CoA (M00307)
